Phosphatidylcholine Biosynthesis PC(18:4(6Z,9Z,12Z,15Z)/18:1(9Z)) (SMP0150191, PW151860)

Organism: Bos taurus
Category: Metabolite Pathway / Metabolic
Propagated by homology from SMP0014541

Reactions among these elements:
1. Ethanolamine + Adenosine triphosphate => O-Phosphoethanolamine + Adenosine diphosphate + Hydrogen Ion; catalysed by Choline/ethanolamine kinase
2. Cytidine triphosphate + O-Phosphoethanolamine => Pyrophosphate + CDP-ethanolamine; catalysed by Ethanolamine-phosphate cytidylyltransferase (PCYT2)
3. CDP-ethanolamine + DG(18:4(6Z,9Z,12Z,15Z)/18:1(9Z)/0:0) => Cytidine monophosphate + PE(18:4(6Z,9Z,12Z,15Z)/18:1(9Z)); catalysed by Choline/ethanolaminephosphotransferase
4. S-Adenosylmethionine + PE(18:4(6Z,9Z,12Z,15Z)/18:1(9Z)) => S-Adenosylhomocysteine + PE-NMe(18:4(6Z,9Z,12Z,15Z)/18:1(9Z)); catalysed by Phosphatidylethanolamine N-methyltransferase
5. PE-NMe(18:4(6Z,9Z,12Z,15Z)/18:1(9Z)) + S-Adenosylmethionine => PE-NMe2(18:4(6Z,9Z,12Z,15Z)/18:1(9Z)) + S-Adenosylhomocysteine; catalysed by Phosphatidylethanolamine N-methyltransferase
6. S-Adenosylmethionine + PE-NMe2(18:4(6Z,9Z,12Z,15Z)/18:1(9Z)) => S-Adenosylhomocysteine + PC(18:4(6Z,9Z,12Z,15Z)/18:1(9Z)); catalysed by Phosphatidylethanolamine N-methyltransferase
7. Choline + Adenosine triphosphate => Phosphorylcholine + Adenosine diphosphate; catalysed by Choline/ethanolamine kinase
8. Phosphorylcholine + Cytidine triphosphate + Hydrogen Ion => CDP-Choline + Pyrophosphate; catalysed by Choline-phosphate cytidylyltransferase (PCYT2)
9. CDP-Choline + DG(18:4(6Z,9Z,12Z,15Z)/18:1(9Z)/0:0) => Cytidine monophosphate + Hydrogen Ion + PC(18:4(6Z,9Z,12Z,15Z)/18:1(9Z)); catalysed by Choline/ethanolaminephosphotransferase
10. Phosphorylcholine => CDP-Choline; catalysed by Choline-phosphate cytidylyltransferase A (PCYT2)
11. PS(18:4(6Z,9Z,12Z,15Z)/18:1(9Z)) => PE(18:4(6Z,9Z,12Z,15Z)/18:1(9Z)) + Carbon dioxide; catalysed by Phosphatidylserine decarboxylase

Proteins:
Ethanolamine-phosphate cytidylyltransferase (PCYT2, Q5EA75); Phosphatidylethanolamine N-methyltransferase (PEMT, Q7YRH6); Choline-phosphate cytidylyltransferase; Choline/ethanolamine kinase; Choline/EthanolaminePhosphoTransferase

Genes in the diagram:
CHKA, CHPT1

Metabolites:
Adenosine diphosphate; Adenosine triphosphate; Carbon dioxide; CDP-Choline; CDP-ethanolamine; Choline; Cytidine monophosphate; Cytidine triphosphate; DG(18:4(6Z,9Z,12Z,15Z)/18:1(9Z)/0:0); Ethanolamine; Hydrogen Ion; O-Phosphoethanolamine; PC(18:4(6Z,9Z,12Z,15Z)/18:1(9Z)); PE(18:4(6Z,9Z,12Z,15Z)/18:1(9Z)); PE-NMe(18:4(6Z,9Z,12Z,15Z)/18:1(9Z)); PE-NMe2(18:4(6Z,9Z,12Z,15Z)/18:1(9Z)); Phosphorylcholine; PS(18:4(6Z,9Z,12Z,15Z)/18:1(9Z)); Pyrophosphate; S-Adenosylhomocysteine; S-Adenosylmethionine

Summary:
Phosphatidylcholines (PC) are a class of phospholipids that incorporate a phosphocholine headgroup into a diacylglycerol backbone. They are the most abundant phospholipid in eukaryotic cell membranes and has both structural and signalling roles. In eukaryotes, there exist two phosphatidylcholine biosynthesis pathways: the Kennedy pathway and the methylation pathway. The Kennedy pathway begins with the direct phosphorylation of free choline into phosphocholine followed by conversion into CDP-choline and subsequently phosphatidylcholine. It is the major synthesis route in animals. The methylation pathway involves the 3 successive methylations of phosphatidylethanolamine to form phosphatidylcholine. The first reaction of the Kennedy pathway involves the cytosol-localized enzyme choline/ethanolamine kinase catalyzing the conversion of choline into phosphocholine. Second, choline-phosphate cytidylyltransferase, localized to the endoplasmic reticulum membrane, catalyzes the conversion of phosphocholine to CDP-choline. Last, choline/ethanolaminephosphotransferase catalyzes phosphatidylcholine biosynthesis from CDP-choline. It requires either magnesium or manganese ions as cofactors. A parallel Kennedy pathway forms phosphatidylethanolamine from ethanolamine - the only difference being a different enzyme, ethanolamine-phosphate cytidylyltransferase, catalyzing the second step. Phosphatidylethanolamine is also synthesized from phosphatidylserine in the mitochondrial membrane by phosphatidylserine decarboxylase. Phosphatidylethanolamine funnels into the methylation pathway in which phosphatidylethanolamine N-methyltransferase (PEMT) then catalyzes three sequential N-methylation steps to convert phosphatidylethanolamine to phosphatidylcholine. PEMT uses S-adenosyl-L-methionine as a methyl donor.

References:
PMID 16305752, PMID 19393038, PMID 6859873